BT (cumbof/muODE): purine deoxyribonucleosides degradation I
Organism: an organism or community that the file does not name
13 reactions and 2 genes.

1. Adenosine aminohydrolase (rxn01137_c0), EC 3.5.4.4
   H+ + H2O + Adenosine => NH3 + Inosine  (cytosol)
   Genes: CP092641_1_2294
   KEGG R01560; MetaNetX MNXR95432

2. inosine:phosphate alpha-D-ribosyltransferase (rxn01358_c0), EC 2.4.2.1
   Phosphate + Inosine <=> Ribose 1-phosphate + HYXN  (cytosol)
   Genes: CP092641_1_2294 or CP092641_1_4623
   KEGG R01863; MetaNetX MNXR103347

3. Deoxyinosine:orthophosphate ribosyltransferase (rxn01985_c0), EC 2.4.2.1
   Phosphate + Deoxyinosine <=> HYXN + deoxyribose-1-phosphate  (cytosol)
   Genes: CP092641_1_2294 or CP092641_1_4623
   KEGG R02748; MetaNetX MNXR103348

4. Deoxyguanosine:orthophosphate ribosyltransferase (rxn01446_c0), EC 2.4.2.1
   Phosphate + Deoxyguanosine <=> Guanine + deoxyribose-1-phosphate  (cytosol)
   Genes: CP092641_1_2294 or CP092641_1_4623
   KEGG R01969; MetaNetX MNXR103346

5. guanosine:phosphate alpha-D-ribosyltransferase (rxn01548_c0), EC 2.4.2.1
   Phosphate + Guanosine <=> Ribose 1-phosphate + Guanine  (cytosol)
   Genes: CP092641_1_2294 or CP092641_1_4623
   KEGG R02147; MetaNetX MNXR103345

6. Adenosine:phosphate alpha-D-ribosyltransferase (rxn01138_c0), EC 2.4.2.1
   Phosphate + Adenosine <=> Adenine + Ribose 1-phosphate  (cytosol)
   Genes: CP092641_1_2294 or CP092641_1_4623
   KEGG R01561; MetaNetX MNXR103343

7. Deoxyadenosine:orthophosphate ribosyltransferase (rxn01859_c0), EC 2.4.2.1
   Phosphate + Deoxyadenosine <=> Adenine + deoxyribose-1-phosphate  (cytosol)
   Genes: CP092641_1_2294 or CP092641_1_4623
   KEGG R02557; MetaNetX MNXR103344

8. deoxyuridine:orthophosphate 2-deoxy-D-ribosyltransferase (rxn01799_c0), EC 2.4.2.1
   Phosphate + Deoxyuridine <=> Uracil + deoxyribose-1-phosphate  (cytosol)
   Genes: CP092641_1_2294 or CP092641_1_4623
   KEGG R02484; MetaNetX MNXR97818

9. purine-nucleoside:phosphate ribosyltransferase (rxn01684_c0), EC 2.4.2.1
   Phosphate + Nebularine <=> Ribose 1-phosphate + Purine  (cytosol)
   Genes: CP092641_1_2294 or CP092641_1_4623
   KEGG R08368; MetaNetX MNXR103350

10. N-Ribosylnicotinamide:orthophosphate ribosyltransferase (rxn01646_c0), EC 2.4.2.1
   Phosphate + N-Ribosylnicotinamide => H+ + Ribose 1-phosphate + Nicotinamide  (cytosol)
   Genes: CP092641_1_2294 or CP092641_1_4623
   KEGG R02294; MetaNetX MNXR103048

11. Nicotinate D-ribonucleoside:orthophosphate ribosyltransferase (rxn01647_c0), EC 2.4.2.1
   Phosphate + Nicotinate D-ribonucleoside => H+ + Ribose 1-phosphate + Niacin  (cytosol)
   Genes: CP092641_1_2294 or CP092641_1_4623
   KEGG R02295; MetaNetX MNXR102011

12. Xanthosine:orthophosphate ribosyltransferase (rxn01649_c0), EC 2.4.2.1
   Phosphate + Xanthosine => Ribose 1-phosphate + XAN  (cytosol)
   Genes: CP092641_1_2294 or CP092641_1_4623
   KEGG R02297; MetaNetX MNXR103349

13. Deoxyadenosine aminohydrolase (rxn01858_c0), EC 3.5.4.4
   H+ + H2O + Deoxyadenosine => NH3 + Deoxyinosine  (cytosol)
   Genes: CP092641_1_2294
   KEGG R02556; MetaNetX MNXR97076

Genes: CP092641_1_2294, CP092641_1_4623